One subsystem of Oscillatoria-nigro-viridis (paromita98/RECONSTRUCTION-OF-GENOME-SCALE-METABOLIC-MODEL), a genome-scale metabolic model of an organism or community that the file does not name: 8 reactions and 2 genes.

1. glutathione gamma-glutamylaminopeptidase, EC 3.4.19.13
   H2O + GSH -> L-Glutamate + Cys-Gly  (cytosol)
   KEGG R00494; MetaNetX MNXR100136

2. L-Cysteine hydrogen-sulfide-lyase (deaminating; pyruvate-forming), EC 4.4.1.1, 4.4.1.28
   H2O + L-Cysteine -> H+ + NH3 + Pyruvate + H2S  (cytosol)
   Genes: NC_019729_1_3553033_3553962 or NC_019729_1_5587316_5586384
   KEGG R00782; MetaNetX MNXR96994

3. L-Cystine L-Cysteine-lyase (deaminating), EC 4.4.1.13, 4.4.1.6, 4.4.1.8
   H2O + L-Cystine <-> NH3 + Pyruvate + Thiocysteine  (cytosol)
   KEGG R02408; MetaNetX MNXR96943

4. Cystathionine L-homocysteine-lyase (deaminating), EC 4.4.1.13, 4.4.1.6, 4.4.1.8
   H2O + Cystathionine -> NH3 + Pyruvate + Homocysteine  (cytosol)

5. Selenocystathionine L-homocysteine-lyase (deaminating), EC 4.4.1.13, 4.4.1.6, 4.4.1.8
   H2O + Selenocystathionine -> NH3 + Pyruvate + Selenohomocysteine  (cytosol)
   KEGG R04941; MetaNetX MNXR104316

6. S-Alkyl-L-cysteine alkylthiol-lyase (deaminating), EC 4.4.1.13, 4.4.1.6, 4.4.1.8
   H2O + H+ + S-Alkyl-L-cysteine -> NH3 + Pyruvate + Alkyl thiol  (cytosol)
   KEGG R02953; MetaNetX MNXR107849

7. RS-CH2-CH(NH3+)COO- thiol-lyase (deaminating), EC 4.4.1.13, 4.4.1.6, 4.4.1.8
   H2O + H+ + S-Aryl-L-cysteine -> NH3 + Pyruvate + RSH  (cytosol)
   KEGG R03528; MetaNetX MNXR108231

8. L-cystathionine L-homocysteine-lyase (deaminating; pyruvate-forming), EC 4.4.1.13, 4.4.1.6, 4.4.1.8
   H2O + (2R)-2-azaniumyl-4-{[(2R)-2-azaniumyl-2-carboxylatoethyl]sulfanyl}butanoate -> NH3 + Pyruvate + Homocysteine  (cytosol)

Genes: NC_019729_1_3553033_3553962, NC_019729_1_5587316_5586384

Subsystem: glutathione-mediated detoxification I